MetaCyc:traumatin and (Z)-3-hexen-1-yl acetate biosynthesis in an organism or community that the file does not name
Subsystem of Model Exported from COBRA Toolbox (emilpaulitz/PCM), a genome-scale metabolic model of an organism or community that the file does not name. It holds 3 reactions and 3 genes.

1. 13-lipoperoxidase, EC 1.13.11.12
   O2, oxygen [chloroplast] + [FA0101] FA 18:3(9Z,12Z,15Z) [chloroplastMembrane] + 0.381259 prot_G00027 [chloroplast] -> [FA0200] FA 18:3;O2 [(9Z,11E,15Z)-(13S)-Hydroperoxyoctadeca-9,11,15-trienoate] [chloroplastMembrane]
   Genes: ATJea_1G60260
   Rhea 34495, 34496; KEGG R07869; MetaNetX MNXR111452

2. 13-lipoperoxidase, EC 1.13.11.12
   O2, oxygen [chloroplast] + [FA0101] FA 18:3(9Z,12Z,15Z) [chloroplastMembrane] + 0.382378 prot_G00286 [chloroplast] -> [FA0200] FA 18:3;O2 [(9Z,11E,15Z)-(13S)-Hydroperoxyoctadeca-9,11,15-trienoate] [chloroplastMembrane]
   Genes: ATJea_1G64940
   Rhea 34495, 34496; KEGG R07869; MetaNetX MNXR111452

3. 13-lipoperoxidase, EC 1.13.11.12
   O2, oxygen [chloroplast] + [FA0101] FA 18:3(9Z,12Z,15Z) [chloroplastMembrane] + 0.37227 prot_G00669 [chloroplast] -> [FA0200] FA 18:3;O2 [(9Z,11E,15Z)-(13S)-Hydroperoxyoctadeca-9,11,15-trienoate] [chloroplastMembrane]
   Genes: ATJea_3G41170
   Rhea 34495, 34496; KEGG R07869; MetaNetX MNXR111452

Genes: ATJea_1G60260, ATJea_1G64940, ATJea_3G41170